Pantothenate and CoA biosynthesis in an organism or community that the file does not name
Subsystem of FNEB6-bin-4_model_KBase_model (celawson87/reverseEcology), a genome-scale metabolic model of an organism or community that the file does not name. It holds 13 reactions and 13 genes.
The model file names no subsystems; reactions are grouped by the subsystem or pathway that their identifiers have in BiGG, VMH, KEGG or MetaCyc, so a group may be only a fragment of its pathway.

1. CoA:apo-[acyl-carrier-protein] pantetheinephosphotransferase, EC 2.7.8.-, 2.7.8.7
   CoA + apo-ACP <-> Adenosine 3-5-bisphosphate + ACP  (cytosol_0)
   Genes: FNEB6-bin-4.genome.CDS.3210

2. ATP:pantothenate 4'-phosphotransferase, EC 2.7.1.33
   ATP + PAN <-> ADP + H+ + 4-phosphopantothenate  (cytosol_0)
   Genes: ((FNEB6-bin-4.genome.CDS.3208 or FNEB6-bin-4.genome.CDS.3034)) or ((FNEB6-bin-4.genome.CDS.3034 or FNEB6-bin-4.genome.CDS.3208))

3. 4 Phosphopantothenate L cysteine ligase, EC 6.3.2.5
   CTP + L-Cysteine + 4-phosphopantothenate -> PPi + CMP + 2 H+ + (R)-4'-Phosphopantothenoyl-L-cysteine  (cytosol_0)
   Genes: FNEB6-bin-4.genome.CDS.3911

4. ATP:pantothenate 4'-phosphotransferase, EC 2.7.1.33
   ATP + N-Pantothenoylcysteine <-> ADP + H+ + (R)-4'-Phosphopantothenoyl-L-cysteine  (cytosol_0)
   Genes: FNEB6-bin-4.genome.CDS.3208 or FNEB6-bin-4.genome.CDS.3034

5. N-[(R)-4'-Phosphopantothenoyl]-L-cysteine carboxy-lyase, EC 4.1.1.36
   H+ + (R)-4'-Phosphopantothenoyl-L-cysteine -> CO2 + Phosphopantetheine  (cytosol_0)
   Genes: ((FNEB6-bin-4.genome.CDS.3911) and (FNEB6-bin-4.genome.CDS.3911)) or ((FNEB6-bin-4.genome.CDS.2958))

6. ATP:pantetheine-4'-phosphate adenylyltransferase, EC 2.7.7.3
   ATP + Phosphopantetheine <-> PPi + Dephospho-CoA  (cytosol_0)
   Genes: FNEB6-bin-4.genome.CDS.4470

7. ATP:dephospho-CoA 3'-phosphotransferase, EC 2.7.1.24
   ATP + Dephospho-CoA -> ADP + CoA + H+  (cytosol_0)
   Genes: FNEB6-bin-4.genome.CDS.5173

8. ATP:pantothenate 4'-phosphotransferase, EC 2.7.1.33, 2.7.1.34
   ATP + Pantetheine <-> ADP + H+ + Phosphopantetheine  (cytosol_0)
   Genes: FNEB6-bin-4.genome.CDS.3208 or FNEB6-bin-4.genome.CDS.3034

9. 4 Phosphopantothenate L cysteine ligase, EC 6.3.2.5, 6.3.2.51
   ATP + L-Cysteine + 4-phosphopantothenate -> PPi + AMP + 2 H+ + (R)-4'-Phosphopantothenoyl-L-cysteine  (cytosol_0)
   Genes: FNEB6-bin-4.genome.CDS.3911

10. Pantoate NADP 2 oxidoreductase, EC 1.1.1.169
   NADP + Pantoate <-> NADPH + H+ + 2-Dehydropantoate  (cytosol_0)
   Genes: ((FNEB6-bin-4.genome.CDS.4798)) or ((FNEB6-bin-4.genome.CDS.3345 or FNEB6-bin-4.genome.CDS.4142)) or ((FNEB6-bin-4.genome.CDS.3345 or FNEB6-bin-4.genome.CDS.4142))

11. 5 10 Methylenetetrahydrofolate 3 methyl 2 oxobutanoate hydroxymethyltransferase, EC 2.1.2.11
   H2O + 3-Methyl-2-oxobutanoate + 5-10-Methylenetetrahydrofolate <-> Tetrahydrofolate + 2-Dehydropantoate  (cytosol_0)
   Genes: ((FNEB6-bin-4.genome.CDS.3997)) or ((FNEB6-bin-4.genome.CDS.3245))

12. 2,3-Dihydroxy-3-methylbutanoate:NADP+ oxidoreductase (isomerizing), EC 1.1.1.86
   NADPH + H+ + ALCTT <-> NADP + 2,3-Dihydroxy-isovalerate  (cytosol_0)
   Genes: ((FNEB6-bin-4.genome.CDS.4798)) or ((FNEB6-bin-4.genome.CDS.4798))

13. 2,3-Dihydroxy-3-methylbutanoate hydro-lyase, EC 4.2.1.9
   2,3-Dihydroxy-isovalerate -> H2O + 3-Methyl-2-oxobutanoate  (cytosol_0)
   Genes: FNEB6-bin-4.genome.CDS.4801

Genes: FNEB6-bin-4.genome.CDS.3911, FNEB6-bin-4.genome.CDS.4801, FNEB6-bin-4.genome.CDS.5173, FNEB6-bin-4.genome.CDS.4470, FNEB6-bin-4.genome.CDS.3210, FNEB6-bin-4.genome.CDS.3208, FNEB6-bin-4.genome.CDS.3034, FNEB6-bin-4.genome.CDS.4798, FNEB6-bin-4.genome.CDS.3345, FNEB6-bin-4.genome.CDS.4142, FNEB6-bin-4.genome.CDS.3997, FNEB6-bin-4.genome.CDS.3245, FNEB6-bin-4.genome.CDS.2958